Butirosin and neomycin biosynthesis in Rivularia sp. PCC 7116
Subsystem of Path2Models BMID000000142646, a genome-scale metabolic model of Rivularia sp. PCC 7116. It holds 1 reaction and 2 genes.
The model assigns no subsystems; reactions are grouped by the KEGG pathway of their KEGG reaction, so a group may be only a fragment of its pathway. Arrows are two-way because the pipeline did not curate directions.

1. ATP:D-glucose 6-phosphotransferase (MNXR2720_i), EC 2.7.1.1, 2.7.1.2
   H(+) + beta-D-glucose 6-phosphate(2-) + ADP <-> ATP + D-glucopyranose  (intracellular)
   Genes: Riv7116_3848 or Riv7116_6618